One subsystem of AGORA2 Salmonella enterica subsp enterica serovar Paratyphi A str GXS2268, a genome-scale metabolic model of Salmonella enterica subsp enterica serovar Paratyphi A str GXS2268, version 2.01: 9 reactions and 8 genes.

1. Ferrochelatase, Cytosol
   Fe2+ + Protoporphyrin -> 2 H+ + Protoheme  (cytosol)
   Genes: GXSPA_RS16840
   MetaNetX MNXR70157

2. Heme O synthase, EC 2.5.1.-
   Farnesyl diphosphate + H2O + Protoheme -> Heme O + Diphosphate  (cytosol)
   Genes: GXSPA_RS17080
   MetaNetX MNXR83103

3. glutamate-1-semialdehyde aminotransferase, EC 5.4.3.8
   L-Glutamate 1-semialdehyde <-> 5-Amino-4-oxopentanoate  (cytosol)
   Genes: GXSPA_RS07845
   MetaNetX MNXR2422

4. Porphobilinogen Synthase, EC 4.2.1.24
   2 5-Amino-4-oxopentanoate -> 2 H2O + H+ + Porphobilinogen  (cytosol)
   Genes: GXSPA_RS17410
   Rhea 24067; KEGG R00036; MetaNetX MNXR103095

5. Hydroxymethylbilane Synthase, EC 2.5.1.61, 4.3.1.8
   H2O + 4 Porphobilinogen -> Hydroxymethylbilane + 4 Ammonium  (cytosol)
   Genes: GXSPA_RS23855
   Rhea 13188; KEGG R00084; MetaNetX MNXR100658

6. Uroporphyrinogen-Iii Synthase, EC 4.2.1.75
   Hydroxymethylbilane -> H2O + Uroporphyrinogen III  (cytosol)
   Genes: GXSPA_RS23850
   KEGG R03165; MetaNetX MNXR105139

7. Uroporphyrinogen Decarboxylase (Uroporphyrinogen Iii), EC 4.1.1.37
   4 H+ + Uroporphyrinogen III -> 4 CO2 + Coproporphyrinogen III  (cytosol)
   Genes: GXSPA_RS24835
   KEGG R03197; MetaNetX MNXR105140

8. Coproporphyrinogen Oxidase (O2 Required), EC 1.3.3.3
   Coproporphyrinogen III + 2 H+ + O2 -> 2 CO2 + 2 H2O + Protoporphyrinogen IX  (cytosol)
   Genes: GXSPA_RS08770
   Rhea 18260; KEGG R03220; MetaNetX MNXR96880

9. uroporphyrinogen decarboxylase (uroporphyrinogen I), EC 4.1.1.37
   UroporphyrinogenI + 4 H+ -> 4 CO2 + Coproporphyrinogen I  (cytosol)
   Genes: GXSPA_RS24835
   MetaNetX MNXR5289

Subsystem: Heme synthesis